CP045349 (sDiegoMart/coralme): Transport
Organism: an organism or community that the file does not name
46 reactions and 65 genes.
The model file names no subsystems; reactions are grouped by the subsystem or pathway that their identifiers have in BiGG, VMH, KEGG or MetaCyc, so a group may be only a fragment of its pathway.

1. Glycine transport via ABC system (GLYabcpp)
   ATP [cytosol] + H2O [cytosol] + Glycine [periplasm] => ADP [cytosol] + Phosphate [cytosol] + H+ [cytosol] + Glycine [cytosol]
   Genes: G_PA14_14100
   MetaNetX MNXR100367

2. GLYCLTt4pprev
   Sodium [periplasm] + Glycolate [periplasm] <=> Sodium [cytosol] + Glycolate [cytosol]
   Genes: G_PA14_22350

3. Octadecanoate transport via proton symport (OCDCAt2pp)
   H+ [periplasm] + Octadecanoate (n-C18:0) [periplasm] => H+ [cytosol] + Octadecanoate (n-C18:0) [cytosol]
   Genes: G_PA14_27920
   MetaNetX MNXR102142

4. Octadecenoate transport via proton symport (OCDCEAt2pp)
   H+ [periplasm] + Octadecenoate (n-C18:1) [periplasm] => H+ [cytosol] + Octadecenoate (n-C18:1) [cytosol]
   Genes: G_PA14_27920
   MetaNetX MNXR102143

5. transport of malonate [extraorganism-cytosol](secondary symport) (rxn12432)
   Sodium [extracellular space] + Malonate [extracellular space] <=> Sodium [cytosol] + Malonate [cytosol]
   Genes: G_PA14_02630 and G_PA14_02640

6. D-mannitol transport via ABC system (rxn13853), EC 3.6.3.-
   ATP [cytosol] + H2O [cytosol] + D-Mannitol [extracellular space] => ADP [cytosol] + Phosphate [cytosol] + H+ [cytosol] + D-Mannitol [cytosol]
   Genes: G_PA14_34420 and G_PA14_34410 and G_PA14_34390 and G_PA14_34370

7. Dipeptide transport via ABC system (ala-gly) (rxn05542), EC 3.6.3.23, 3.A.1.5.-
   ATP [cytosol] + H2O [cytosol] + L-alanylglycine [extracellular space] => ADP [cytosol] + Phosphate [cytosol] + H+ [cytosol] + L-alanylglycine [cytosol]
   Genes: G_PA14_58440 and G_PA14_58450 and G_PA14_58470 and G_PA14_58490

8. Itaconate transport via proton symport (rxn12562)
   2 H+ [extracellular space] + Itaconate [extracellular space] <=> 2 H+ [cytosol] + Itaconate [cytosol]
   Genes: G_PA14_52840 and G_PA14_52820 and G_PA14_52810

9. rJB00222, EC 3.6.3.-
   ATP [cytosol] + H2O [cytosol] + D-Sorbitol [extracellular space] <=> ADP [cytosol] + Phosphate [cytosol] + H+ [cytosol] + Sorbitol [cytosol]
   Genes: G_PA14_34370 and G_PA14_34390 and G_PA14_34410 and G_PA14_34420

10. Dipeptide transport via ABC system (gly-glu) (rxn05534)
   ATP [cytosol] + H2O [cytosol] + gly-glu-L [extracellular space] => ADP [cytosol] + Phosphate [cytosol] + H+ [cytosol] + gly-glu-L [cytosol]
   Genes: G_PA14_58440 and G_PA14_58450 and G_PA14_58470 and G_PA14_58490

11. Dipeptide transport via ABC system (gly-pro-L) (rxn05538), EC 3.A.1.5.-
   ATP [cytosol] + H2O [cytosol] + gly-pro-L [extracellular space] => ADP [cytosol] + Phosphate [cytosol] + H+ [cytosol] + gly-pro-L [cytosol]
   Genes: G_PA14_58440 and G_PA14_58450 and G_PA14_58470 and G_PA14_58490

12. PQS release (rxn13924)
   2-heptyl-3-hydroxy-4-quinolone [cytosol] <=> 2-heptyl-3-hydroxy-4-quinolone [extracellular space]

13. phosphonate transport via ABC system (rxn13892), EC 2.7.8.37, 3.6.3.28
   ATP [cytosol] + H2O [cytosol] + Phosphonate [extracellular space] => ADP [cytosol] + Phosphate [cytosol] + H+ [cytosol] + Phosphonate [cytosol]
   Genes: (G_PA14_21160 and G_PA14_21175 and G_PA14_21150 and G_PA14_21140) or (G_PA14_20400 and G_PA14_20420) or (G_PA14_20300 and G_PA14_20320 and G_PA14_20330)

14. MOPS transport via ABC system (rxn05620), EC 3.6.3.-
   ATP [cytosol] + H2O [cytosol] + MOPS [extracellular space] => ADP [cytosol] + Phosphate [cytosol] + H+ [cytosol] + MOPS [cytosol]
   Genes: G_PA14_19570 and G_PA14_19580

15. Alginate production outer membrane protein (rxn13920)
   Acetylated Alginate [cytosol] <=> Acetylated Alginate [extracellular space]
   Genes: G_PA14_18510

16. Gluconolactonase (rxn13836)
   H2O [cytosol] + Gluconolactone [extracellular space] <=> H+ [cytosol] + D-Gluconate [extracellular space]
   Genes: G_PA14_47490

17. rJB00285
   cis-2-Decenoic acid [cytosol] => cis-2-Decenoic acid [extracellular space]

18. rJB00237
   Sodium [extracellular space] + Citraconate [extracellular space] <=> Sodium [cytosol] + Citraconate [cytosol]
   Genes: (G_PA14_52840 and G_PA14_52820 and G_PA14_52810) or (G_PA14_52810 and G_PA14_52820 and G_PA14_68260)

19. THMPPtex
   Thiamine diphosphate [extracellular space] <=> Thiamine diphosphate [cytosol]

20. NADH16pp_q9, EC 1.6.5.3
   4 H+ [cytosol] + NADH [cytosol] + Ubiquinone-9 [cytosol] => NAD+ [cytosol] + 3 H+ [periplasm] + Ubiquinol-9 [cytosol]
   Genes: G_PA14_30020 and G_PA14_30010 and G_PA14_29990 and G_PA14_29980 and G_PA14_29970 and G_PA14_29940 and G_PA14_29930 and G_PA14_29920 and G_PA14_29900 and G_PA14_29890 and G_PA14_29880 and G_PA14_29860 and G_PA14_29850
   MetaNetX MNXR101864

21. BTDD_SStex
   (2S,3S)-Butane-2,3-diol [extracellular space] <=> (2S,3S)-Butane-2,3-diol [periplasm]

22. BTDDtpp_SS
   (2S,3S)-Butane-2,3-diol [periplasm] <=> (2S,3S)-Butane-2,3-diol [cytosol]

23. BTDD_mesotex
   Meso-2,3-Butanediol [extracellular space] <=> Meso-2,3-Butanediol [periplasm]

24. BTDDtpp_meso
   Meso-2,3-Butanediol [periplasm] <=> Meso-2,3-Butanediol [cytosol]

25. DODECtex
   n-Dodecane [extracellular space] <=> n-Dodecane [periplasm]

26. DODECtpp
   n-Dodecane [periplasm] <=> n-Dodecane [cytosol]

27. TETDECtex
   n-Tetradecane [extracellular space] <=> n-Tetradecane [periplasm]

28. TETDECtpp
   n-Tetradecane [periplasm] <=> n-Tetradecane [cytosol]

29. HEXDECtex
   n-Hexadecane [extracellular space] <=> n-Hexadecane [periplasm]

30. HEXDECtpp
   n-Hexadecane [periplasm] <=> n-Hexadecane [cytosol]

31. ACGLUtex
   N-Acetyl-L-glutamate [extracellular space] <=> N-Acetyl-L-glutamate [periplasm]

32. ACGLUtpp
   N-Acetyl-L-glutamate [periplasm] <=> N-Acetyl-L-glutamate [cytosol]

33. H+-translocating NADH:quinone oxidoreductase (NADNAQ_q8), EC 1.6.5.-
   2 H+ [cytosol] + NADH [cytosol] + Ubiquinone-8 [cytosol] => NAD+ [cytosol] + H+ [periplasm] + Ubiquinol-8 [cytosol]
   Genes: G_PA14_25280 and G_PA14_25305 and G_PA14_25320 and G_PA14_25330 and G_PA14_25340 and G_PA14_25350

34. H+-translocating NADH:quinone oxidoreductase (NADNAQ_q9), EC 1.6.5.-
   2 H+ [cytosol] + NADH [cytosol] + Ubiquinone-9 [cytosol] => NAD+ [cytosol] + H+ [periplasm] + Ubiquinol-9 [cytosol]
   Genes: G_PA14_25280 and G_PA14_25305 and G_PA14_25320 and G_PA14_25330 and G_PA14_25340 and G_PA14_25350

35. PYOH2tex
   reduced pyocyanin [cytosol] => reduced pyocyanin [extracellular space]

36. PYOtex
   pyocyanin [extracellular space] => pyocyanin [cytosol]

37. PCAtex
   phenazine-1-carboxylic acid [extracellular space] => phenazine-1-carboxylic acid [cytosol]

38. PCAH2tex
   reduced phenazine-1-carboxylic acid [cytosol] => reduced phenazine-1-carboxylic acid [extracellular space]

39. TYMtpp
   Tyramine [periplasm] <=> Tyramine [cytosol]

40. CIO3pp_q8, EC 1.10.3.-
   0.5 O2 [cytosol] + 3 H+ [cytosol] + Ubiquinol-8 [cytosol] => H2O [cytosol] + 3 H+ [periplasm] + Ubiquinone-8 [cytosol]
   Genes: G_PA14_13030 and G_PA14_13040 Closed in the default model.

41. CIO3pp_q9, EC 1.10.3.-
   0.5 O2 [cytosol] + 3 H+ [cytosol] + Ubiquinol-9 [cytosol] => H2O [cytosol] + 3 H+ [periplasm] + Ubiquinone-9 [cytosol]
   Genes: G_PA14_13030 and G_PA14_13040 Closed in the default model.

42. Transport of 23dhbzs (to cytosol) (23DHBSpp)
   2,3-dihydroxybenzoylserine [periplasm] => 2,3-dihydroxybenzoylserine [cytosol]

43. rJB00271, EC 1.10.2.2
   2 H+ [cytosol] + 2 Ferricytochrome c [cytosol] + Ubiquinol-9 [cytosol] <=> 2 H+ [periplasm] + 2 Ferrocytochrome c [cytosol] + Ubiquinone-9 [cytosol]
   Genes: G_PA14_57570 and G_PA14_57560 and G_PA14_57540

44. CYTCBB4pp_1, EC 1.9.3.1
   0.5 O2 [cytosol] + 4 H+ [cytosol] + 2 Ferrocytochrome c [cytosol] => H2O [cytosol] + 4 H+ [periplasm] + 2 Ferricytochrome c [cytosol]
   Genes: G_PA14_44400 and G_PA14_44390 and G_PA14_44350 and G_PA14_44370 and G_PA14_72460 Closed in the default model.

45. CYTCBB4pp_2, EC 1.9.3.1
   0.5 O2 [cytosol] + 4 H+ [cytosol] + 2 Ferrocytochrome c [cytosol] => H2O [cytosol] + 4 H+ [periplasm] + 2 Ferricytochrome c [cytosol]
   Genes: G_PA14_44360 and G_PA14_44390 and G_PA14_44350 and G_PA14_44340 and G_PA14_72460 Closed in the default model.

46. CYTCAA6pp, EC 1.9.3.1
   0.5 O2 [cytosol] + 6 H+ [cytosol] + 2 Ferrocytochrome c [cytosol] => H2O [cytosol] + 6 H+ [periplasm] + 2 Ferricytochrome c [cytosol]
   Genes: G_PA14_01290 and G_PA14_01300 and G_PA14_01310 and G_PA14_01320 and G_PA14_72460 Closed in the default model.

Genes: G_PA14_14100, G_PA14_22350, G_PA14_27920, G_PA14_02630, G_PA14_02640, G_PA14_34420, G_PA14_34410, G_PA14_34390, G_PA14_34370, G_PA14_58440, G_PA14_58450, G_PA14_58470, G_PA14_58490, G_PA14_52840, G_PA14_52820, G_PA14_52810, G_PA14_57570, G_PA14_57560, G_PA14_57540, G_PA14_21160, G_PA14_21175, G_PA14_21150, G_PA14_21140, G_PA14_20400, G_PA14_20420, G_PA14_20300, G_PA14_20320, G_PA14_20330, G_PA14_19570, G_PA14_19580, G_PA14_18510, G_PA14_47490, G_PA14_68260, G_PA14_30020, G_PA14_30010, G_PA14_29990, G_PA14_29980, G_PA14_29970, G_PA14_29940, G_PA14_29930, G_PA14_29920, G_PA14_29900, G_PA14_29890, G_PA14_29880, G_PA14_29860, G_PA14_29850, G_PA14_25280, G_PA14_25305, G_PA14_25320, G_PA14_25330, G_PA14_25340, G_PA14_25350, G_PA14_44400, G_PA14_44390, G_PA14_44350, G_PA14_44370, G_PA14_72460, G_PA14_44360, G_PA14_44340, G_PA14_01290, G_PA14_01300, G_PA14_01310, G_PA14_01320, G_PA14_13030, G_PA14_13040